Post-synaptic neuron GSMM (SchroederLabWSU/ecMMU1868-TPS): Transport, extracellular (part 1 of 39)
Organism: Mus musculus
6163 reactions and 291 genes.

1. Transport of 11-Deoxycortisol, Extracellular
   11-Deoxycortisol [cytoplasm] + Adenosine Triphosphate [cytoplasm] + Water [cytoplasm] + 0.670853 prot_A0A0G2JF49 [cytoplasm] => 11-Deoxycortisol [extracellular] + Adenosine Diphosphate [cytoplasm] + Proton [cytoplasm] + Orthophosphate [cytoplasm]
   Genes: Abcb1b

2. Transport of 11-Deoxycorticosterone, Extracellular
   11-Deoxycorticosterone [cytoplasm] + Adenosine Triphosphate [cytoplasm] + Water [cytoplasm] + 0.670853 prot_A0A0G2JF49 [cytoplasm] => 11-Deoxycorticosterone [extracellular] + Adenosine Diphosphate [cytoplasm] + Proton [cytoplasm] + Orthophosphate [cytoplasm]
   Genes: Abcb1b

3. Transport of 12 Hydroxy Arachidonic Acid, Extracellular Space, Active Transport
   12 Hydroxy Arachidonic Acid [cytoplasm] + Adenosine Triphosphate [cytoplasm] + Water [cytoplasm] => 12 Hydroxy Arachidonic Acid [extracellular] + Adenosine Diphosphate [cytoplasm] + Proton [cytoplasm] + Orthophosphate [cytoplasm]

4. Transport of 17Alpha-Hydroxypregnenolone, Extracellular
   17Alpha-Hydroxypregnenolone [cytoplasm] + Adenosine Triphosphate [cytoplasm] + Water [cytoplasm] + 3283.33 prot_A0A0G2JF49 [cytoplasm] => 17Alpha-Hydroxypregnenolone [extracellular] + Adenosine Diphosphate [cytoplasm] + Proton [cytoplasm] + Orthophosphate [cytoplasm]
   Genes: Abcb1b

5. Transport of 17Alpha-Hydroxyprogesterone, Extracellular
   17Alpha-Hydroxyprogesterone [cytoplasm] + Adenosine Triphosphate [cytoplasm] + Water [cytoplasm] + 4455.95 prot_A0A0G2JF49 [cytoplasm] => 17Alpha-Hydroxyprogesterone [extracellular] + Adenosine Diphosphate [cytoplasm] + Proton [cytoplasm] + Orthophosphate [cytoplasm]
   Genes: Abcb1b

6. Transport of 18 Hydroxy Arachidonic Acid, Extracellular Space, Active Transport
   18 Hydroxy Arachidonic Acid [cytoplasm] + Adenosine Triphosphate [cytoplasm] + Water [cytoplasm] => 18 Hydroxy Arachidonic Acid [extracellular] + Adenosine Diphosphate [cytoplasm] + Proton [cytoplasm] + Orthophosphate [cytoplasm]

7. Transport As Vitamin D
   Calcitriol [extracellular] + 30.8863 prot_F7C5U2 [cytoplasm] => Calcitriol [cytoplasm]
   Genes: Scarb1

8. Transport As Vitamin D
   Calcitriol [extracellular] + 316.023 prot_A0A0G2JFB7 [cytoplasm] => Calcitriol [cytoplasm]
   Genes: Cd36

9. Transport As Vitamin D
   Calcitriol [extracellular] + 77.3394 prot_Z4YJC9 [cytoplasm] => Calcitriol [cytoplasm]
   Genes: Npc1l1

10. 24,25-Dihydroxyvitamin D2 transport from cytoplasm
   24R,25-Dihyoxyvitamin D2 [cytoplasm] => 24R,25-Dihyoxyvitamin D2 [extracellular]
   MetaNetX MNXR94733

11. 24,25-Dihydroxyvitamin D3 transport from cytoplasm
   (24R)-24,25-Dihydroxycalciol [cytoplasm] => (24R)-24,25-Dihydroxycalciol [extracellular]
   MetaNetX MNXR94734

12. 25-hydroxyvitamin D2 transport from cytoplasm
   25-Hydroxyvitamin D2 [cytoplasm] => 25-Hydroxyvitamin D2 [extracellular]
   MetaNetX MNXR94737

13. 25-hydroxyvitamin D3 transport from cytoplasm
   Calcidiol [cytoplasm] => Calcidiol [extracellular]
   MetaNetX MNXR94739

14. Transport of 2-Methyl-3-Hydroxy-Butyrate, Extracellular
   2-Methyl-3-Hydroxy-Butyrate [cytoplasm] => 2-Methyl-3-Hydroxy-Butyrate [extracellular]

15. Transport of 2-Methyl-3-Hydroxy-Valerate
   2-Methyl-3-Hydroxy-Valerate [cytoplasm] => 2-Methyl-3-Hydroxy-Valerate [extracellular]

16. Transport of 3-Hydroxy-3-Methyl-Glutarate
   3-Hydroxy-3-Methyl-Glutarate [cytoplasm] => 3-Hydroxy-3-Methyl-Glutarate [extracellular]

17. Transport of 3-Hydroxy-Adipate, Extracellular
   3-Hydroxy-Adipate [cytoplasm] => 3-Hydroxy-Adipate [extracellular]

18. Transport of 3-Hydroxy-Isovalerate, Extracellular
   3-Hydroxyisovaleric Acid [cytoplasm] => 3-Hydroxyisovaleric Acid [extracellular]

19. Transport of 3-Methyl-Glutaconate, Extracellular
   3-Methyl-Glutaconate [cytoplasm] => 3-Methyl-Glutaconate [extracellular]

20. Transport of 3-Methyl-Glutarate
   3-Methyl-Glutarate [cytoplasm] => 3-Methyl-Glutarate [extracellular]

21. Transport 3-Methoxy-4-Hydroxymandelate, Extracellular
   3-Methoxy-4-Hydroxymandelate [cytoplasm] => 3-Methoxy-4-Hydroxymandelate [extracellular]

22. Secretion of 3-Methyl-Thio-Propionate
   3-Methyl-Thio-Propionate [cytoplasm] => 3-Methyl-Thio-Propionate [extracellular]

23. Transport of 3-Hydroxy-Sebacic Acid, Extracellular
   3-Hydroxy-Sebacic Acid [cytoplasm] => 3-Hydroxy-Sebacic Acid [extracellular]

24. Transport of 3-Hydoxy-Suberic Acid, Extracellular
   3-Hydoxy-Suberic Acid [cytoplasm] => 3-Hydoxy-Suberic Acid [extracellular]

25. Transport of 4-S-Glutathionyl-5, 6-Dihydroxyindoline
   4-S-Glutathionyl-5,6-Dihydroxyindoline [cytoplasm] + Adenosine Triphosphate [cytoplasm] + Water [cytoplasm] => 4-S-Glutathionyl-5,6-Dihydroxyindoline [extracellular] + Adenosine Diphosphate [cytoplasm] + Proton [cytoplasm] + Orthophosphate [cytoplasm]

26. Transport of 4-Hydroxybenzoate, Extracellular Space
   4-Hydroxybenzoate [cytoplasm] => 4-Hydroxybenzoate [extracellular]

27. Transport of 4-Hydroxy-Butyrate, Extracellular
   4-Hydroxy-Butyrate [cytoplasm] => 4-Hydroxy-Butyrate [extracellular]

28. 4-Pyridoxal secretion
   4-Pyridoxate [cytoplasm] + Adenosine Triphosphate [cytoplasm] + Water [cytoplasm] => 4-Pyridoxate [extracellular] + Adenosine Diphosphate [cytoplasm] + Proton [cytoplasm] + Orthophosphate [cytoplasm]
   MetaNetX MNXR95053

29. Glucuronidated compound transport
   5Alpha-Dihydrotestosterone Glucuronide [cytoplasm] + Adenosine Triphosphate [cytoplasm] + Water [cytoplasm] + 3.86506 prot_Q3UDM1 [cytoplasm] => 5Alpha-Dihydrotestosterone Glucuronide [extracellular] + Adenosine Diphosphate [cytoplasm] + Proton [cytoplasm] + Orthophosphate [cytoplasm]
   Genes: Abcc1
   MetaNetX MNXR95056

30. Transport of 5, 8, 11, 14, 17-Eicosapentenoic Acid, Extracellular Space
   5,8,11,14,17-Eicosapentenoic Acid [cytoplasm] + Adenosine Triphosphate [cytoplasm] + Water [cytoplasm] => 5,8,11,14,17-Eicosapentenoic Acid [extracellular] + Adenosine Diphosphate [cytoplasm] + Proton [cytoplasm] + Orthophosphate [cytoplasm]

31. 5-Hydroxy-L-Tryptophan Secretion via Secretory Vesicle (ATP Driven)
   5-Hydroxy-L-Tryptophan [cytoplasm] + Adenosine Triphosphate [cytoplasm] + Water [cytoplasm] + 282.748 prot_Q8BKW3 [cytoplasm] => 5-Hydroxy-L-Tryptophan [extracellular] + Adenosine Diphosphate [cytoplasm] + Proton [cytoplasm] + Orthophosphate [cytoplasm]
   Genes: Slc18a1

32. 5-Hydroxy-L-Tryptophan Secretion via Secretory Vesicle (ATP Driven)
   5-Hydroxy-L-Tryptophan [cytoplasm] + Adenosine Triphosphate [cytoplasm] + Water [cytoplasm] + 321.446 prot_Q66L40 [cytoplasm] => 5-Hydroxy-L-Tryptophan [extracellular] + Adenosine Diphosphate [cytoplasm] + Proton [cytoplasm] + Orthophosphate [cytoplasm]
   Genes: Slc18a2

33. Transport of 5-Hydroxy-Hexanoate, Extracellular
   5-Hydroxyhexanoic Acid [cytoplasm] => 5-Hydroxyhexanoic Acid [extracellular]

34. 6-Hydroxymelatonin Diffusion, Cytosol
   6-Hydroxymelatonin [cytoplasm] => 6-Hydroxymelatonin [extracellular]

35. Transport of 7-Hydroxy-Octanoate, Extracellular
   7-Hydroxy-Octanoate [cytoplasm] => 7-Hydroxy-Octanoate [extracellular]

36. L arabinitol transport via passive diffusion
   L-Arabinitol [cytoplasm] => L-Arabinitol [extracellular]
   MetaNetX MNXR95190

37. N-Acetylgalactosamine Export
   N-Acetyl-D-Galactosamine [cytoplasm] => N-Acetyl-D-Galactosamine [extracellular]

38. Acid phosphatase  extracellular  secreted, EC 3.1.3.102, 3.1.3.2
   Flavin Mononucleotide [extracellular] + Water [extracellular] + 0.00932349 prot_Q4VAI2 [cytoplasm] => Orthophosphate [extracellular] + Riboflavin [extracellular]
   Genes: Acp1
   Rhea 35587, 35588; KEGG R00548; MetaNetX MNXR95393

39. Riboflavin transport (ATP dependent)
   Adenosine Triphosphate [cytoplasm] + Water [cytoplasm] + 11.0166 prot_Q9D6X5 [cytoplasm] + Riboflavin [extracellular] => Adenosine Diphosphate [cytoplasm] + Proton [cytoplasm] + Orthophosphate [cytoplasm] + Riboflavin [cytoplasm]
   Genes: Slc52a3
   MetaNetX MNXR104031

40. Riboflavin transport out (ATP dependent)
   Adenosine Triphosphate [cytoplasm] + Water [cytoplasm] + 23.9782 prot_Q9D8F3 [cytoplasm] + Riboflavin [cytoplasm] => Adenosine Diphosphate [cytoplasm] + Proton [cytoplasm] + Orthophosphate [cytoplasm] + Riboflavin [extracellular]
   Genes: Slc52a2
   MetaNetX MNXR104032

41. Postulated transport reaction
   Riboflavin [extracellular] => Riboflavin [cytoplasm]
   Rhea 35015, 35016; MetaNetX MNXR104033

42. Postulated transport reaction (reversible)
   Riboflavin [cytoplasm] => Riboflavin [extracellular]
   Rhea 35015, 35016; MetaNetX MNXR104033

43. Acid phosphatase  extracellular  secreted, EC 3.1.3.102, 3.1.3.2
   Flavin Mononucleotide [extracellular] + Water [extracellular] + 0.00744333 prot_F8VQM0 [cytoplasm] => Orthophosphate [extracellular] + Riboflavin [extracellular]
   Genes: Akp3
   Rhea 35587, 35588; KEGG R00548; MetaNetX MNXR95393

44. Secretion of N-Acetyl-Tyrosine
   N-Acetyl-Tyrosine [cytoplasm] => N-Acetyl-Tyrosine [extracellular]

45. ADPribose transport
   Adenosine-5'-Diphosphate-Ribose [extracellular] + 0.165074 prot_P56528 [cytoplasm] => Adenosine-5'-Diphosphate-Ribose [cytoplasm]
   Genes: Cd38
   MetaNetX MNXR95481

46. Glucuronidated compound transport
   3Alpha-Hydroxy-5Beta-Androstan-17-One 3-Glucosiduronic Acid [cytoplasm] + Adenosine Triphosphate [cytoplasm] + Water [cytoplasm] + 4.97839 prot_Q3UDM1 [cytoplasm] => Adenosine Diphosphate [cytoplasm] + 3Alpha-Hydroxy-5Beta-Androstan-17-One 3-Glucosiduronic Acid [extracellular] + Proton [cytoplasm] + Orthophosphate [cytoplasm]
   Genes: Abcc1
   MetaNetX MNXR95623

47. Transport of Alanylalanine by the apical PEPT1 amino acid transporters across the brush border cells of the enterocytes of the intestine and renal cells
   D-Alanyl-D-Alanine [extracellular] + Proton [extracellular] + 3.98352 prot_Q14BA3 [cytoplasm] => D-Alanyl-D-Alanine [cytoplasm] + Proton [cytoplasm]
   Genes: Slc15a1
   MetaNetX MNXR95676

48. Hydrolysis of Alanylalanine
   D-Alanyl-D-Alanine + Water + 0.310587 prot_Q3TMU4 => 2 L-Alanine  (cytoplasm)
   Genes: Cndp1
   MetaNetX MNXR95674

49. Hydrolysis of Alanylalanine (reversible)
   2 L-Alanine + 0.238265 prot_Q3TMU4 => D-Alanyl-D-Alanine + Water  (cytoplasm)
   Genes: Cndp1
   MetaNetX MNXR95674

50. Hydrolysis of Alanylalanine
   D-Alanyl-D-Alanine + Water + 0.000113497 prot_A0A494B9S3 => 2 L-Alanine  (cytoplasm)
   Genes: Cndp2
   MetaNetX MNXR95674

51. Hydrolysis of Alanylalanine (reversible)
   2 L-Alanine + 0.000113497 prot_A0A494B9S3 => D-Alanyl-D-Alanine + Water  (cytoplasm)
   Genes: Cndp2
   MetaNetX MNXR95674

52. L-alanine/glutamine reversible exchange (reversible)
   L-Alanine [cytoplasm] + L-Glutamine [extracellular] + 0.314525 prot_P10852 [cytoplasm] + 0.310276 prot_P63115 [cytoplasm] => L-Alanine [extracellular] + L-Glutamine [cytoplasm]
   Genes: Slc3a2 and Slc7a10
   MetaNetX MNXR95689

53. Exit of hydroxy-proline across the basolateral surface of enterocytes
   Trans-4-Hydroxy-L-Proline [cytoplasm] + L-Alanine [extracellular] + Sodium [extracellular] + 13.3997 prot_Q3US35 [cytoplasm] => Trans-4-Hydroxy-L-Proline [extracellular] + L-Alanine [cytoplasm] + Sodium [cytoplasm]
   Genes: Slc1a4
   MetaNetX MNXR95021

54. Transport of trans-4-hydroxy-L-proline
   Trans-4-Hydroxy-L-Proline [extracellular] => Trans-4-Hydroxy-L-Proline [mitochondrion]
   MetaNetX MNXR95022

55. Transport of trans-4-hydroxy-L-proline (reversible)
   Trans-4-Hydroxy-L-Proline [mitochondrion] => Trans-4-Hydroxy-L-Proline [extracellular]
   MetaNetX MNXR95022

56. Transport of L-OH-Proline by the apical IMINO amino acid transporters in kidney and intestine
   Trans-4-Hydroxy-L-Proline [extracellular] + Chloride [extracellular] + 2 Sodium [extracellular] + 1.7738 prot_Q8VDB9 [cytoplasm] + 0.671963 prot_Q9ESG4 [cytoplasm] => Trans-4-Hydroxy-L-Proline [cytoplasm] + Chloride [cytoplasm] + 2 Sodium [cytoplasm]
   Genes: Slc6a20a and Cltrn
   MetaNetX MNXR95046

57. Transport of 3-Ureidopropionate (reversible)
   N-Carbamoyl-Beta-Alaninate [cytoplasm] + Chloride [cytoplasm] + 2 Sodium [cytoplasm] => N-Carbamoyl-Beta-Alaninate [extracellular] + Chloride [extracellular] + 2 Sodium [extracellular]

58. Transport of 3-Ureidopropionate
   N-Carbamoyl-Beta-Alaninate [extracellular] + Proton [extracellular] => N-Carbamoyl-Beta-Alaninate [cytoplasm] + Proton [cytoplasm]

59. Transport of 3-Ureidopropionate (reversible)
   N-Carbamoyl-Beta-Alaninate [cytoplasm] + Proton [cytoplasm] => N-Carbamoyl-Beta-Alaninate [extracellular] + Proton [extracellular]

60. Transport of 3-Ureidopropionate
   N-Carbamoyl-Beta-Alaninate [extracellular] + Chloride [extracellular] + 2 Sodium [extracellular] => N-Carbamoyl-Beta-Alaninate [cytoplasm] + Chloride [cytoplasm] + 2 Sodium [cytoplasm]

61. Transport of 3-Ureidopropionate (reversible)
   N-Carbamoyl-Beta-Alaninate [cytoplasm] => N-Carbamoyl-Beta-Alaninate [extracellular]

62. Transport of 3-Ureidopropionate
   N-Carbamoyl-Beta-Alaninate [extracellular] => N-Carbamoyl-Beta-Alaninate [cytoplasm]

63. Betaine Transport by Bgt (reversible)
   Chloride [cytoplasm] + Glycine Betaine [cytoplasm] + Sodium [cytoplasm] + 1.021 prot_P31651 [cytoplasm] => Chloride [extracellular] + Glycine Betaine [extracellular] + Sodium [extracellular]
   Genes: Slc6a12

64. Transport of L-Alanine into the intestinal cells by ATB0 transporter
   L-Alanine [extracellular] + Chloride [extracellular] + 2 Sodium [extracellular] + 9.64522 prot_Q9JMA9 [cytoplasm] => L-Alanine [cytoplasm] + Chloride [cytoplasm] + 2 Sodium [cytoplasm]
   Genes: Slc6a14
   MetaNetX MNXR95681

65. L-alanine/glycine reversible exchange (reversible)
   L-Alanine [cytoplasm] + Glycine [extracellular] + 0.392377 prot_P10852 [cytoplasm] + 0.387076 prot_P63115 [cytoplasm] => L-Alanine [extracellular] + Glycine [cytoplasm]
   Genes: Slc7a10 and Slc3a2
   MetaNetX MNXR95691

66. L-alanine/L-asparagine Na-dependent exchange (Ala-L in)
   L-Alanine [extracellular] + L-Asparagine [cytoplasm] + Sodium [extracellular] + 5.17591 prot_Q3UFR4 [cytoplasm] => L-Alanine [cytoplasm] + L-Asparagine [extracellular] + Sodium [cytoplasm]
   Genes: Slc1a5
   MetaNetX MNXR95680

67. Transport of Alanine via Pat4 (reversible)
   L-Alanine [cytoplasm] + 98.6689 prot_Q8CH36 [cytoplasm] => L-Alanine [extracellular]
   Genes: Slc36a4

68. Alanine Transport by B0At3
   L-Alanine [extracellular] + Chloride [extracellular] + Sodium [extracellular] + 0.352637 prot_O88576 [cytoplasm] + 0.127701 prot_Q9ESG4 [cytoplasm] => L-Alanine [cytoplasm] + Chloride [cytoplasm] + Sodium [cytoplasm]
   Genes: Slc6a18 and Cltrn

69. L alanine reversible transport via proton symport (reversible)
   L-Alanine [cytoplasm] + Proton [cytoplasm] + 1.21764 prot_Q8BHK3 [cytoplasm] => L-Alanine [extracellular] + Proton [extracellular]
   Genes: Slc36a2
   Rhea 29443, 29444; MetaNetX MNXR95704

70. L-alanine/L-cysteine Na-dependent exchange (Ala-L in)
   L-Alanine [extracellular] + L-Cysteine [cytoplasm] + Sodium [extracellular] + 13.3997 prot_Q3US35 [cytoplasm] => L-Alanine [cytoplasm] + L-Cysteine [extracellular] + Sodium [cytoplasm]
   Genes: Slc1a4
   MetaNetX MNXR95683

71. L alanine reversible transport via proton symport (reversible)
   L-Alanine [cytoplasm] + Proton [cytoplasm] + 5.15124 prot_Q8K4D3 [cytoplasm] => L-Alanine [extracellular] + Proton [extracellular]
   Genes: Slc36a1
   Rhea 29443, 29444; MetaNetX MNXR95704

72. L-alanine/L-cysteine Na-dependent exchange (Ala-L in)
   L-Alanine [extracellular] + L-Cysteine [cytoplasm] + Sodium [extracellular] + 5.17591 prot_Q3UFR4 [cytoplasm] => L-Alanine [cytoplasm] + L-Cysteine [extracellular] + Sodium [cytoplasm]
   Genes: Slc1a5
   MetaNetX MNXR95683

73. Alanine transport (Na, H coupled) (reversible)
   L-Alanine [cytoplasm] + Proton [extracellular] + 2 Sodium [cytoplasm] + 43.6163 prot_Q3U1J0 [cytoplasm] => L-Alanine [extracellular] + Proton [cytoplasm] + 2 Sodium [extracellular]
   Genes: Slc38a5
   MetaNetX MNXR95705

74. L-alanine/L-glutamine Na-dependent exchange (Ala-L in)
   L-Alanine [extracellular] + L-Glutamine [cytoplasm] + Sodium [extracellular] + 2.86207 prot_Q3UFR4 [cytoplasm] => L-Alanine [cytoplasm] + L-Glutamine [extracellular] + Sodium [cytoplasm]
   Genes: Slc1a5
   MetaNetX MNXR95688

75. Alanine transport (Na, H coupled) (reversible)
   L-Alanine [cytoplasm] + Proton [extracellular] + 2 Sodium [cytoplasm] + 7.04674 prot_Q9DCP2 [cytoplasm] => L-Alanine [extracellular] + Proton [cytoplasm] + 2 Sodium [extracellular]
   Genes: Slc38a3
   MetaNetX MNXR95705

76. L-alanine/glutamine reversible exchange
   L-Alanine [extracellular] + L-Glutamine [cytoplasm] + 0.314525 prot_P10852 [cytoplasm] + 0.310276 prot_P63115 [cytoplasm] => L-Alanine [cytoplasm] + L-Glutamine [extracellular]
   Genes: Slc3a2 and Slc7a10
   MetaNetX MNXR95689

77. L-alanine/L-asparagine Na-dependent exchange (Asn-L in)
   L-Alanine [cytoplasm] + L-Asparagine [extracellular] + Sodium [extracellular] + 5.17591 prot_Q3UFR4 [cytoplasm] => L-Alanine [extracellular] + L-Asparagine [cytoplasm] + Sodium [cytoplasm]
   Genes: Slc1a5
   MetaNetX MNXR96052

78. L-alanine/glycine reversible exchange
   L-Alanine [extracellular] + Glycine [cytoplasm] + 0.392377 prot_P10852 [cytoplasm] + 0.387076 prot_P63115 [cytoplasm] => L-Alanine [cytoplasm] + Glycine [extracellular]
   Genes: Slc7a10 and Slc3a2
   MetaNetX MNXR95691

79. L-alanine/L-cysteine Na-dependent exchange (Cys-L in)
   L-Alanine [cytoplasm] + L-Cysteine [extracellular] + Sodium [extracellular] + 13.3997 prot_Q3US35 [cytoplasm] => L-Alanine [extracellular] + L-Cysteine [cytoplasm] + Sodium [cytoplasm]
   Genes: Slc1a4
   MetaNetX MNXR96987

80. Transport of Alanine via Pat4
   L-Alanine [extracellular] + 98.6689 prot_Q8CH36 [cytoplasm] => L-Alanine [cytoplasm]
   Genes: Slc36a4

81. L-alanine/L-cysteine Na-dependent exchange (Cys-L in)
   L-Alanine [cytoplasm] + L-Cysteine [extracellular] + Sodium [extracellular] + 5.17591 prot_Q3UFR4 [cytoplasm] => L-Alanine [extracellular] + L-Cysteine [cytoplasm] + Sodium [cytoplasm]
   Genes: Slc1a5
   MetaNetX MNXR96987

82. L-alanine/L-serine Na-dependent exchange (Ala-L in)
   L-Alanine [extracellular] + Sodium [extracellular] + 13.3997 prot_Q3US35 [cytoplasm] + L-Serine [cytoplasm] => L-Alanine [cytoplasm] + Sodium [cytoplasm] + L-Serine [extracellular]
   Genes: Slc1a4
   MetaNetX MNXR95694

83. Transport of L-Cystine into the cell in exchange for L-Alanine by b0,+AT transporter at the apical surfaces of the membranes of small intestine and renal cells.
   L-Alanine [cytoplasm] + L-Cystine [extracellular] + 0.0821828 prot_F7AUJ6 [cytoplasm] + 2.19826 prot_O55093 [cytoplasm] => L-Alanine [extracellular] + L-Cystine [cytoplasm]
   Genes: Slc7a9 and Slc3a1
   MetaNetX MNXR97011

84. L-alanine/L-serine Na-dependent exchange (Ala-L in)
   L-Alanine [extracellular] + Sodium [extracellular] + 5.17591 prot_Q3UFR4 [cytoplasm] + L-Serine [cytoplasm] => L-Alanine [cytoplasm] + Sodium [cytoplasm] + L-Serine [extracellular]
   Genes: Slc1a5
   MetaNetX MNXR95694

85. L-alanine/L-glutamine Na-dependent exchange (Gln-L in)
   L-Alanine [cytoplasm] + L-Glutamine [extracellular] + Sodium [extracellular] + 2.86207 prot_Q3UFR4 [cytoplasm] => L-Alanine [extracellular] + L-Glutamine [cytoplasm] + Sodium [cytoplasm]
   Genes: Slc1a5
   MetaNetX MNXR100246

86. L-alanine/L-threonine Na-dependent exchange (Ala-L in)
   L-Alanine [extracellular] + Sodium [extracellular] + 13.3997 prot_Q3US35 [cytoplasm] + L-Threonine [cytoplasm] => L-Alanine [cytoplasm] + Sodium [cytoplasm] + L-Threonine [extracellular]
   Genes: Slc1a4
   MetaNetX MNXR95700

87. Transport of L-Ornithine into the cell in exchange for L-Alanine by b0,+AT transporter at the apical surfaces of the membranes of small intestine and renal cells.
   L-Alanine [cytoplasm] + Ornithine [extracellular] + 0.214418 prot_F7AUJ6 [cytoplasm] + 5.73536 prot_O55093 [cytoplasm] => L-Alanine [extracellular] + Ornithine [cytoplasm]
   Genes: Slc7a9 and Slc3a1
   MetaNetX MNXR102217

88. L-alanine/L-threonine Na-dependent exchange (Ala-L in)
   L-Alanine [extracellular] + Sodium [extracellular] + 5.17591 prot_Q3UFR4 [cytoplasm] + L-Threonine [cytoplasm] => L-Alanine [cytoplasm] + Sodium [cytoplasm] + L-Threonine [extracellular]
   Genes: Slc1a5
   MetaNetX MNXR95700

89. L-alanine/L-serine Na-dependent exchange (Ser-L in)
   L-Alanine [cytoplasm] + Sodium [extracellular] + 13.3997 prot_Q3US35 [cytoplasm] + L-Serine [extracellular] => L-Alanine [extracellular] + Sodium [cytoplasm] + L-Serine [cytoplasm]
   Genes: Slc1a4
   MetaNetX MNXR104330

90. L alanine reversible transport via proton symport
   L-Alanine [extracellular] + Proton [extracellular] + 1.21764 prot_Q8BHK3 [cytoplasm] => L-Alanine [cytoplasm] + Proton [cytoplasm]
   Genes: Slc36a2
   Rhea 29443, 29444; MetaNetX MNXR95704

91. L-alanine/L-serine Na-dependent exchange (Ser-L in)
   L-Alanine [cytoplasm] + Sodium [extracellular] + 5.17591 prot_Q3UFR4 [cytoplasm] + L-Serine [extracellular] => L-Alanine [extracellular] + Sodium [cytoplasm] + L-Serine [cytoplasm]
   Genes: Slc1a5
   MetaNetX MNXR104330

92. L alanine reversible transport via proton symport
   L-Alanine [extracellular] + Proton [extracellular] + 5.15124 prot_Q8K4D3 [cytoplasm] => L-Alanine [cytoplasm] + Proton [cytoplasm]
   Genes: Slc36a1
   Rhea 29443, 29444; MetaNetX MNXR95704

93. L-alanine/L-threonine Na-dependent exchange (Thr-L in)
   L-Alanine [cytoplasm] + Sodium [extracellular] + 13.3997 prot_Q3US35 [cytoplasm] + L-Threonine [extracellular] => L-Alanine [extracellular] + Sodium [cytoplasm] + L-Threonine [cytoplasm]
   Genes: Slc1a4
   MetaNetX MNXR104835

94. Alanine-Sodium symporter
   L-Alanine [extracellular] + Sodium [extracellular] + 14.2307 prot_Q8CFE6 [cytoplasm] => L-Alanine [cytoplasm] + Sodium [cytoplasm]
   Genes: Slc38a2
   Rhea 29283, 29284; MetaNetX MNXR95692

95. L-alanine/L-threonine Na-dependent exchange (Thr-L in)
   L-Alanine [cytoplasm] + Sodium [extracellular] + 5.17591 prot_Q3UFR4 [cytoplasm] + L-Threonine [extracellular] => L-Alanine [extracellular] + Sodium [cytoplasm] + L-Threonine [cytoplasm]
   Genes: Slc1a5
   MetaNetX MNXR104835

96. Alanine-Sodium symporter
   L-Alanine [extracellular] + Sodium [extracellular] + 3.93399 prot_E9QJY0 [cytoplasm] => L-Alanine [cytoplasm] + Sodium [cytoplasm]
   Genes: Slc7a2
   Rhea 29283, 29284; MetaNetX MNXR95692

97. Amino Acid-Polyamine-Organocation (APC) TCDB:2.A.3.8.1 (reversible)
   L-Alanine [cytoplasm] + 5.41019 prot_Q3UG45 [cytoplasm] + L-Serine [extracellular] => L-Alanine [extracellular] + L-Serine [cytoplasm]
   Genes: Slc7a5
   MetaNetX MNXR105516

98. Alanine-Sodium symporter
   L-Alanine [extracellular] + Sodium [extracellular] + 9.64522 prot_Q9JMA9 [cytoplasm] => L-Alanine [cytoplasm] + Sodium [cytoplasm]
   Genes: Slc6a14
   Rhea 29283, 29284; MetaNetX MNXR95692

99. Amino Acid-Polyamine-Organocation (APC) TCDB:2.A.3.8.1 (reversible)
   L-Alanine [cytoplasm] + L-Methionine [extracellular] + 5.41019 prot_Q3UG45 [cytoplasm] => L-Alanine [extracellular] + L-Methionine [cytoplasm]
   Genes: Slc7a5
   MetaNetX MNXR105517

100. Alanine-Sodium symporter
   L-Alanine [extracellular] + Sodium [extracellular] + 3.02091 prot_Q3UTL4 [cytoplasm] => L-Alanine [cytoplasm] + Sodium [cytoplasm]
   Genes: Slc7a1
   Rhea 29283, 29284; MetaNetX MNXR95692

101. Amino Acid-Polyamine-Organocation (APC) TCDB:2.A.3.8.1 (reversible)
   L-Alanine [cytoplasm] + 5.41019 prot_Q3UG45 [cytoplasm] + L-Tryptophan [extracellular] => L-Alanine [extracellular] + L-Tryptophan [cytoplasm]
   Genes: Slc7a5
   MetaNetX MNXR105518

102. Alanine-Sodium symporter
   L-Alanine [extracellular] + Sodium [extracellular] + 21.4115 prot_Q8K2P7 [cytoplasm] => L-Alanine [cytoplasm] + Sodium [cytoplasm]
   Genes: Slc38a1
   Rhea 29283, 29284; MetaNetX MNXR95692

103. Amino Acid-Polyamine-Organocation (APC) TCDB:2.A.3.8.1 (reversible)
   L-Alanine [cytoplasm] + L-Phenylalanine [extracellular] + 3.7228 prot_Q3UG45 [cytoplasm] => L-Alanine [extracellular] + L-Phenylalanine [cytoplasm]
   Genes: Slc7a5
   MetaNetX MNXR105519

104. Alanine-Sodium symporter
   L-Alanine [extracellular] + Sodium [extracellular] + 0.000979233 prot_Q9CVZ0 [cytoplasm] => L-Alanine [cytoplasm] + Sodium [cytoplasm]
   Genes: Slc38a4
   Rhea 29283, 29284; MetaNetX MNXR95692

105. Amino Acid-Polyamine-Organocation (APC) TCDB:2.A.3.8.1 (reversible)
   L-Alanine [cytoplasm] + 5.41019 prot_Q3UG45 [cytoplasm] + L-Tyrosine [extracellular] => L-Alanine [extracellular] + L-Tyrosine [cytoplasm]
   Genes: Slc7a5
   MetaNetX MNXR105520

106. Alanine-Sodium symporter
   L-Alanine [extracellular] + Sodium [extracellular] + 8.76837 prot_P70423 [cytoplasm] => L-Alanine [cytoplasm] + Sodium [cytoplasm]
   Genes: Slc7a3
   Rhea 29283, 29284; MetaNetX MNXR95692

107. Amino Acid-Polyamine-Organocation (APC) TCDB:2.A.3.8.1 (reversible)
   L-Alanine [cytoplasm] + L-Cysteine [extracellular] + 5.41019 prot_Q3UG45 [cytoplasm] => L-Alanine [extracellular] + L-Cysteine [cytoplasm]
   Genes: Slc7a5
   MetaNetX MNXR105521

108. Alanine-Sodium symporter
   L-Alanine [extracellular] + Sodium [extracellular] + 0.861531 prot_Q3TRY2 [cytoplasm] + 0.356007 prot_Q9ESG4 [cytoplasm] => L-Alanine [cytoplasm] + Sodium [cytoplasm]
   Genes: Slc6a19 and Cltrn
   Rhea 29283, 29284; MetaNetX MNXR95692

109. Amino Acid-Polyamine-Organocation (APC) TCDB:2.A.3.8.1 (reversible)
   L-Alanine [cytoplasm] + L-Leucine [extracellular] + 5.41019 prot_Q3UG45 [cytoplasm] => L-Alanine [extracellular] + L-Leucine [cytoplasm]
   Genes: Slc7a5
   MetaNetX MNXR105522

110. Alanine-Sodium symporter
   L-Alanine [extracellular] + Sodium [extracellular] + 1.28307 prot_C7ECU2 [cytoplasm] + 0.861531 prot_Q3TRY2 [cytoplasm] => L-Alanine [cytoplasm] + Sodium [cytoplasm]
   Genes: Slc6a19 and Ace2
   Rhea 29283, 29284; MetaNetX MNXR95692

111. Amino Acid-Polyamine-Organocation (APC) TCDB:2.A.3.8.1 (reversible)
   L-Alanine [cytoplasm] + L-Proline [extracellular] + 1.22443 prot_Q3UG45 [cytoplasm] => L-Alanine [extracellular] + L-Proline [cytoplasm]
   Genes: Slc7a5
   MetaNetX MNXR105523

112. Alanine transport (Na, H coupled)
   L-Alanine [extracellular] + Proton [cytoplasm] + 2 Sodium [extracellular] + 43.6163 prot_Q3U1J0 [cytoplasm] => L-Alanine [cytoplasm] + Proton [extracellular] + 2 Sodium [cytoplasm]
   Genes: Slc38a5
   MetaNetX MNXR95705

113. Amino Acid-Polyamine-Organocation (APC) TCDB:2.A.3.8.1 (reversible)
   L-Alanine [cytoplasm] + L-Asparagine [extracellular] + 5.41019 prot_Q3UG45 [cytoplasm] => L-Alanine [extracellular] + L-Asparagine [cytoplasm]
   Genes: Slc7a5
   MetaNetX MNXR105524

114. Alanine transport (Na, H coupled)
   L-Alanine [extracellular] + Proton [cytoplasm] + 2 Sodium [extracellular] + 7.04674 prot_Q9DCP2 [cytoplasm] => L-Alanine [cytoplasm] + Proton [extracellular] + 2 Sodium [cytoplasm]
   Genes: Slc38a3
   MetaNetX MNXR95705

115. Amino Acid-Polyamine-Organocation (APC) TCDB:2.A.3.8.1 (reversible)
   L-Alanine [cytoplasm] + 5.41019 prot_Q3UG45 [cytoplasm] + L-Valine [extracellular] => L-Alanine [extracellular] + L-Valine [cytoplasm]
   Genes: Slc7a5
   MetaNetX MNXR105525

116. Transport of Alanine by y+LAT1 or y+LAT2 with co-transporter of h in small intestine and kidney
   L-Alanine [extracellular] + L-Arginine [cytoplasm] + Proton [extracellular] + 0.0358097 prot_A0A1D5RMA4 [cytoplasm] + 0.298988 prot_P10852 [cytoplasm] => L-Alanine [cytoplasm] + L-Arginine [extracellular] + Proton [cytoplasm]
   Genes: Slc3a2 and Slc7a6
   MetaNetX MNXR95707

117. Amino Acid-Polyamine-Organocation (APC) TCDB:2.A.3.8.1 (reversible)
   L-Alanine [cytoplasm] + 5.41019 prot_Q3UG45 [cytoplasm] + L-Threonine [extracellular] => L-Alanine [extracellular] + L-Threonine [cytoplasm]
   Genes: Slc7a5
   MetaNetX MNXR105526

118. Transport of Alanine by y+LAT1 or y+LAT2 with co-transporter of h in small intestine and kidney
   L-Alanine [extracellular] + L-Arginine [cytoplasm] + Proton [extracellular] + 0.100433 prot_A0A0G2JE10 [cytoplasm] + 0.298988 prot_P10852 [cytoplasm] => L-Alanine [cytoplasm] + L-Arginine [extracellular] + Proton [cytoplasm]
   Genes: Slc7a7 and Slc3a2
   MetaNetX MNXR95707

119. Amino Acid-Polyamine-Organocation (APC) TCDB:2.A.3.8.1 (reversible)
   L-Alanine [cytoplasm] + L-Homoserine [extracellular] + 5.41019 prot_Q3UG45 [cytoplasm] => L-Alanine [extracellular] + L-Homoserine [cytoplasm]
   Genes: Slc7a5
   MetaNetX MNXR105527

120. HMR 9605
   L-Alanine [extracellular] + Proton [cytoplasm] + Sodium [extracellular] + 43.6163 prot_Q3U1J0 [cytoplasm] => L-Alanine [cytoplasm] + Proton [extracellular] + Sodium [cytoplasm]
   Genes: Slc38a5

121. Amino Acid-Polyamine-Organocation (APC) TCDB:2.A.3.8.1 (reversible)
   L-Alanine [cytoplasm] + L-Isoleucine [extracellular] + 5.41019 prot_Q3UG45 [cytoplasm] => L-Alanine [extracellular] + L-Isoleucine [cytoplasm]
   Genes: Slc7a5
   MetaNetX MNXR105528

122. Amino Acid-Polyamine-Organocation (APC) TCDB:2.A.3.8.1
   L-Alanine [extracellular] + 5.41019 prot_Q3UG45 [cytoplasm] + L-Serine [cytoplasm] => L-Alanine [cytoplasm] + L-Serine [extracellular]
   Genes: Slc7a5
   MetaNetX MNXR105516

123. Y+LAT2 Utilized transport
   L-Alanine [cytoplasm] + Glycine [extracellular] + Sodium [extracellular] + 0.567977 prot_A0A1D5RMA4 [cytoplasm] => L-Alanine [extracellular] + Glycine [cytoplasm] + Sodium [cytoplasm]
   Genes: Slc7a6
   MetaNetX MNXR105614

124. Amino Acid-Polyamine-Organocation (APC) TCDB:2.A.3.8.1
   L-Alanine [extracellular] + L-Methionine [cytoplasm] + 5.41019 prot_Q3UG45 [cytoplasm] => L-Alanine [cytoplasm] + L-Methionine [extracellular]
   Genes: Slc7a5
   MetaNetX MNXR105517

125. Y+LAT2 Utilized transport
   L-Alanine [cytoplasm] + L-Methionine [extracellular] + Sodium [extracellular] + 0.390777 prot_A0A1D5RMA4 [cytoplasm] => L-Alanine [extracellular] + L-Methionine [cytoplasm] + Sodium [cytoplasm]
   Genes: Slc7a6
   MetaNetX MNXR105660

126. Amino Acid-Polyamine-Organocation (APC) TCDB:2.A.3.8.1
   L-Alanine [extracellular] + 5.41019 prot_Q3UG45 [cytoplasm] + L-Tryptophan [cytoplasm] => L-Alanine [cytoplasm] + L-Tryptophan [extracellular]
   Genes: Slc7a5
   MetaNetX MNXR105518

127. Y+LAT2 Utilized transport
   L-Alanine [cytoplasm] + Sodium [extracellular] + 0.555858 prot_A0A1D5RMA4 [cytoplasm] + L-Tryptophan [extracellular] => L-Alanine [extracellular] + Sodium [cytoplasm] + L-Tryptophan [cytoplasm]
   Genes: Slc7a6
   MetaNetX MNXR105675

128. Amino Acid-Polyamine-Organocation (APC) TCDB:2.A.3.8.1
   L-Alanine [extracellular] + L-Phenylalanine [cytoplasm] + 3.7228 prot_Q3UG45 [cytoplasm] => L-Alanine [cytoplasm] + L-Phenylalanine [extracellular]
   Genes: Slc7a5
   MetaNetX MNXR105519

129. Y+LAT2 Utilized transport
   L-Alanine [cytoplasm] + Sodium [extracellular] + L-Phenylalanine [extracellular] + 0.205266 prot_A0A1D5RMA4 [cytoplasm] => L-Alanine [extracellular] + Sodium [cytoplasm] + L-Phenylalanine [cytoplasm]
   Genes: Slc7a6
   MetaNetX MNXR105690

130. Amino Acid-Polyamine-Organocation (APC) TCDB:2.A.3.8.1
   L-Alanine [extracellular] + 5.41019 prot_Q3UG45 [cytoplasm] + L-Tyrosine [cytoplasm] => L-Alanine [cytoplasm] + L-Tyrosine [extracellular]
   Genes: Slc7a5
   MetaNetX MNXR105520

131. Y+LAT2 Utilized transport
   L-Alanine [cytoplasm] + Sodium [extracellular] + 0.249061 prot_A0A1D5RMA4 [cytoplasm] + L-Tyrosine [extracellular] => L-Alanine [extracellular] + Sodium [cytoplasm] + L-Tyrosine [cytoplasm]
   Genes: Slc7a6
   MetaNetX MNXR105705

132. Amino Acid-Polyamine-Organocation (APC) TCDB:2.A.3.8.1
   L-Alanine [extracellular] + L-Cysteine [cytoplasm] + 5.41019 prot_Q3UG45 [cytoplasm] => L-Alanine [cytoplasm] + L-Cysteine [extracellular]
   Genes: Slc7a5
   MetaNetX MNXR105521

133. Y+LAT2 Utilized transport
   L-Alanine [cytoplasm] + L-Leucine [extracellular] + Sodium [extracellular] + 0.477838 prot_A0A1D5RMA4 [cytoplasm] => L-Alanine [extracellular] + L-Leucine [cytoplasm] + Sodium [cytoplasm]
   Genes: Slc7a6
   MetaNetX MNXR105730

134. Amino Acid-Polyamine-Organocation (APC) TCDB:2.A.3.8.1
   L-Alanine [extracellular] + L-Leucine [cytoplasm] + 5.41019 prot_Q3UG45 [cytoplasm] => L-Alanine [cytoplasm] + L-Leucine [extracellular]
   Genes: Slc7a5
   MetaNetX MNXR105522

135. Y+LAT2 Utilized transport
   L-Alanine [cytoplasm] + Sodium [extracellular] + L-Proline [extracellular] + 0.286707 prot_A0A1D5RMA4 [cytoplasm] => L-Alanine [extracellular] + Sodium [cytoplasm] + L-Proline [cytoplasm]
   Genes: Slc7a6
   MetaNetX MNXR105745

136. Amino Acid-Polyamine-Organocation (APC) TCDB:2.A.3.8.1
   L-Alanine [extracellular] + L-Proline [cytoplasm] + 1.22443 prot_Q3UG45 [cytoplasm] => L-Alanine [cytoplasm] + L-Proline [extracellular]
   Genes: Slc7a5
   MetaNetX MNXR105523

137. Y+LAT2 Utilized transport
   L-Alanine [cytoplasm] + Sodium [extracellular] + 0.567977 prot_A0A1D5RMA4 [cytoplasm] + L-Valine [extracellular] => L-Alanine [extracellular] + Sodium [cytoplasm] + L-Valine [cytoplasm]
   Genes: Slc7a6
   MetaNetX MNXR105770

138. Amino Acid-Polyamine-Organocation (APC) TCDB:2.A.3.8.1
   L-Alanine [extracellular] + L-Asparagine [cytoplasm] + 5.41019 prot_Q3UG45 [cytoplasm] => L-Alanine [cytoplasm] + L-Asparagine [extracellular]
   Genes: Slc7a5
   MetaNetX MNXR105524

139. Y+LAT2 Utilized transport
   L-Alanine [cytoplasm] + L-Homoserine [extracellular] + Sodium [extracellular] + 0.567977 prot_A0A1D5RMA4 [cytoplasm] => L-Alanine [extracellular] + L-Homoserine [cytoplasm] + Sodium [cytoplasm]
   Genes: Slc7a6
   MetaNetX MNXR105795

140. Amino Acid-Polyamine-Organocation (APC) TCDB:2.A.3.8.1
   L-Alanine [extracellular] + 5.41019 prot_Q3UG45 [cytoplasm] + L-Valine [cytoplasm] => L-Alanine [cytoplasm] + L-Valine [extracellular]
   Genes: Slc7a5
   MetaNetX MNXR105525

141. Y+LAT2 Utilized transport
   L-Alanine [cytoplasm] + L-Isoleucine [extracellular] + Sodium [extracellular] + 0.567977 prot_A0A1D5RMA4 [cytoplasm] => L-Alanine [extracellular] + L-Isoleucine [cytoplasm] + Sodium [cytoplasm]
   Genes: Slc7a6
   MetaNetX MNXR105810

142. Amino Acid-Polyamine-Organocation (APC) TCDB:2.A.3.8.1
   L-Alanine [extracellular] + 5.41019 prot_Q3UG45 [cytoplasm] + L-Threonine [cytoplasm] => L-Alanine [cytoplasm] + L-Threonine [extracellular]
   Genes: Slc7a5
   MetaNetX MNXR105526

143. Amino Acid-Polyamine-Organocation (APC) TCDB:2.A.3.8.15
   L-Alanine [cytoplasm] + L-Lysine [extracellular] + 0.269099 prot_F7AUJ6 [cytoplasm] => L-Alanine [extracellular] + L-Lysine [cytoplasm]
   Genes: Slc7a9
   MetaNetX MNXR105904

144. Amino Acid-Polyamine-Organocation (APC) TCDB:2.A.3.8.1
   L-Alanine [extracellular] + L-Homoserine [cytoplasm] + 5.41019 prot_Q3UG45 [cytoplasm] => L-Alanine [cytoplasm] + L-Homoserine [extracellular]
   Genes: Slc7a5
   MetaNetX MNXR105527

145. Amino Acid-Polyamine-Organocation (APC) TCDB:2.A.3.8.15
   L-Alanine [cytoplasm] + L-Arginine [extracellular] + 0.269099 prot_F7AUJ6 [cytoplasm] => L-Alanine [extracellular] + L-Arginine [cytoplasm]
   Genes: Slc7a9
   MetaNetX MNXR105920

146. Amino Acid-Polyamine-Organocation (APC) TCDB:2.A.3.8.1
   L-Alanine [extracellular] + L-Isoleucine [cytoplasm] + 5.41019 prot_Q3UG45 [cytoplasm] => L-Alanine [cytoplasm] + L-Isoleucine [extracellular]
   Genes: Slc7a5
   MetaNetX MNXR105528

147. Amino Acid-Polyamine-Organocation (APC) TCDB:2.A.3.8.15
   L-Alanine [cytoplasm] + L-Histidine [extracellular] + 0.269099 prot_F7AUJ6 [cytoplasm] => L-Alanine [extracellular] + L-Histidine [cytoplasm]
   Genes: Slc7a9
   MetaNetX MNXR105950

148. Y+LAT2 Utilized transport
   L-Alanine [extracellular] + Glycine [cytoplasm] + Sodium [extracellular] + 0.567977 prot_A0A1D5RMA4 [cytoplasm] => L-Alanine [cytoplasm] + Glycine [extracellular] + Sodium [cytoplasm]
   Genes: Slc7a6
   MetaNetX MNXR105629

149. Amino Acid-Polyamine-Organocation (APC) TCDB:2.A.3.8.15
   L-Alanine [cytoplasm] + L-Citrulline [extracellular] + 0.106384 prot_F7AUJ6 [cytoplasm] => L-Alanine [extracellular] + L-Citrulline [cytoplasm]
   Genes: Slc7a9
   MetaNetX MNXR105966

150. Y+LAT2 Utilized transport
   L-Alanine [extracellular] + L-Methionine [cytoplasm] + Sodium [extracellular] + 0.390777 prot_A0A1D5RMA4 [cytoplasm] => L-Alanine [cytoplasm] + L-Methionine [extracellular] + Sodium [cytoplasm]
   Genes: Slc7a6
   MetaNetX MNXR105630

151. Transport of L-Methionine into the intestinal cells by ATB0 transporter
   Chloride [extracellular] + L-Methionine [extracellular] + 2 Sodium [extracellular] + 5.39768 prot_Q9JMA9 [cytoplasm] => Chloride [cytoplasm] + L-Methionine [cytoplasm] + 2 Sodium [cytoplasm]
   Genes: Slc6a14
   MetaNetX MNXR101471

152. 3-Methyl-Crotonyl-Glycine Transport, Extracellular
   3-Methylcrotonoylglycine [cytoplasm] + Chloride [cytoplasm] + 3 Sodium [cytoplasm] + 2.62454 prot_Q761V0 [cytoplasm] => 3-Methylcrotonoylglycine [extracellular] + Chloride [extracellular] + 3 Sodium [extracellular]
   Genes: Slc6a5

153. 3-Methyl-Crotonyl-Glycine Transport, Extracellular (reversible)
   3-Methylcrotonoylglycine [extracellular] + Chloride [extracellular] + 3 Sodium [extracellular] + 2.62454 prot_Q761V0 [cytoplasm] => 3-Methylcrotonoylglycine [cytoplasm] + Chloride [cytoplasm] + 3 Sodium [cytoplasm]
   Genes: Slc6a5

154. Isovalerylglycine Transport, Extracellular
   Isovalerylglycine [cytoplasm] + Chloride [cytoplasm] + 3 Sodium [cytoplasm] + 2.96133 prot_Q761V0 [cytoplasm] => Isovalerylglycine [extracellular] + Chloride [extracellular] + 3 Sodium [extracellular]
   Genes: Slc6a5